Organism: Bos taurus

## Reactions catalysed
PG(16:1(9Z)/18:0) + CDP-DG(20:4(5Z,8Z,11Z,14Z)/18:0) => CL(16:1(9Z)/18:0/20:4(5Z,8Z,11Z,14Z)/18:0) + Cytidine monophosphate
PG(16:1(9Z)/18:0) + CDP-DG(20:4(5Z,8Z,11Z,14Z)/20:4(5Z,8Z,11Z,14Z)) => CL(16:1(9Z)/18:0/20:4(5Z,8Z,11Z,14Z)/20:4(5Z,8Z,11Z,14Z)) + Cytidine monophosphate
PG(16:1(9Z)/18:0) + CDP-DG(22:5(4Z,7Z,10Z,13Z,16Z)/16:1(9Z)) => CL(16:1(9Z)/18:0/22:5(4Z,7Z,10Z,13Z,16Z)/16:1(9Z)) + Cytidine monophosphate
PG(16:1(9Z)/18:0) + CDP-DG(22:5(4Z,7Z,10Z,13Z,16Z)/18:0) => CL(16:1(9Z)/18:0/22:5(4Z,7Z,10Z,13Z,16Z)/18:0) + Cytidine monophosphate
PG(16:1(9Z)/18:0) + CDP-DG(22:5(4Z,7Z,10Z,13Z,16Z)/22:5(4Z,7Z,10Z,13Z,16Z)) => CL(16:1(9Z)/18:0/22:5(4Z,7Z,10Z,13Z,16Z)/22:5(4Z,7Z,10Z,13Z,16Z)) + Cytidine monophosphate
PG(16:1(9Z)/18:0) + CDP-DG(22:5(4Z,7Z,10Z,13Z,16Z)/22:5(7Z,10Z,13Z,16Z,19Z)) => CL(16:1(9Z)/18:0/22:5(4Z,7Z,10Z,13Z,16Z)/22:5(7Z,10Z,13Z,16Z,19Z)) + Cytidine monophosphate
PG(16:1(9Z)/18:0) + CDP-DG(22:5(7Z,10Z,13Z,16Z,19Z)/16:1(9Z)) => CL(16:1(9Z)/18:0/22:5(7Z,10Z,13Z,16Z,19Z)/16:1(9Z)) + Cytidine monophosphate
PG(16:1(9Z)/18:0) + CDP-DG(22:5(7Z,10Z,13Z,16Z,19Z)/18:0) => CL(16:1(9Z)/18:0/22:5(7Z,10Z,13Z,16Z,19Z)/18:0) + Cytidine monophosphate
PG(16:1(9Z)/18:0) + CDP-DG(22:5(7Z,10Z,13Z,16Z,19Z)/22:5(4Z,7Z,10Z,13Z,16Z)) => CL(16:1(9Z)/18:0/22:5(7Z,10Z,13Z,16Z,19Z)/22:5(4Z,7Z,10Z,13Z,16Z)) + Cytidine monophosphate
PG(16:1(9Z)/18:0) + CDP-DG(22:5(7Z,10Z,13Z,16Z,19Z)/22:5(7Z,10Z,13Z,16Z,19Z)) => CL(16:1(9Z)/18:0/22:5(7Z,10Z,13Z,16Z,19Z)/22:5(7Z,10Z,13Z,16Z,19Z)) + Cytidine monophosphate
PG(16:1(9Z)/18:0) + CDP-DG(22:6(4Z,7Z,10Z,13Z,16Z,19Z)/16:1(9Z)) => CL(16:1(9Z)/18:0/22:6(4Z,7Z,10Z,13Z,16Z,19Z)/16:1(9Z)) + Cytidine monophosphate
PG(16:1(9Z)/18:0) + CDP-DG(22:6(4Z,7Z,10Z,13Z,16Z,19Z)/18:0) => CL(16:1(9Z)/18:0/22:6(4Z,7Z,10Z,13Z,16Z,19Z)/18:0) + Cytidine monophosphate
PG(16:1(9Z)/18:0) + CDP-DG(22:6(4Z,7Z,10Z,13Z,16Z,19Z)/22:6(4Z,7Z,10Z,13Z,16Z,19Z)) => CL(16:1(9Z)/18:0/22:6(4Z,7Z,10Z,13Z,16Z,19Z)/22:6(4Z,7Z,10Z,13Z,16Z,19Z)) + Cytidine monophosphate
PG(16:1(9Z)/18:1(11Z)) + CDP-DG(16:1(9Z)/18:1(11Z)) => CL(16:1(9Z)/18:1(11Z)/16:1(9Z)/18:1(11Z)) + Cytidine monophosphate
PG(16:1(9Z)/18:1(11Z)) + CDP-DG(16:1(9Z)/18:1(9Z)) => CL(16:1(9Z)/18:1(11Z)/16:1(9Z)/18:1(9Z)) + Cytidine monophosphate
PG(16:1(9Z)/18:1(11Z)) + CDP-DG(16:1(9Z)/18:2(9Z,12Z)) => CL(16:1(9Z)/18:1(11Z)/16:1(9Z)/18:2(9Z,12Z)) + Cytidine monophosphate
PG(16:1(9Z)/18:1(11Z)) + CDP-DG(16:1(9Z)/20:4(5Z,8Z,11Z,14Z)) => CL(16:1(9Z)/18:1(11Z)/16:1(9Z)/20:4(5Z,8Z,11Z,14Z)) + Cytidine monophosphate
PG(16:1(9Z)/18:1(11Z)) + CDP-DG(16:1(9Z)/22:5(4Z,7Z,10Z,13Z,16Z)) => CL(16:1(9Z)/18:1(11Z)/16:1(9Z)/22:5(4Z,7Z,10Z,13Z,16Z)) + Cytidine monophosphate
PG(16:1(9Z)/18:1(11Z)) + CDP-DG(16:1(9Z)/22:5(7Z,10Z,13Z,16Z,19Z)) => CL(16:1(9Z)/18:1(11Z)/16:1(9Z)/22:5(7Z,10Z,13Z,16Z,19Z)) + Cytidine monophosphate
PG(16:1(9Z)/18:1(11Z)) + CDP-DG(16:1(9Z)/22:6(4Z,7Z,10Z,13Z,16Z,19Z)) => CL(16:1(9Z)/18:1(11Z)/16:1(9Z)/22:6(4Z,7Z,10Z,13Z,16Z,19Z)) + Cytidine monophosphate
PG(16:1(9Z)/18:1(11Z)) + CDP-DG(18:1(11Z)/16:0) => CL(16:1(9Z)/18:1(11Z)/18:1(11Z)/16:0) + Cytidine monophosphate
PG(16:1(9Z)/18:1(11Z)) + CDP-DG(18:1(11Z)/16:1(9Z)) => CL(16:1(9Z)/18:1(11Z)/18:1(11Z)/16:1(9Z)) + Cytidine monophosphate
PG(16:1(9Z)/18:1(11Z)) + CDP-DG(18:1(11Z)/18:0) => CL(16:1(9Z)/18:1(11Z)/18:1(11Z)/18:0) + Cytidine monophosphate
PG(16:1(9Z)/18:1(11Z)) + CDP-DG(18:1(11Z)/18:1(11Z)) => CL(16:1(9Z)/18:1(11Z)/18:1(11Z)/18:1(11Z)) + Cytidine monophosphate
PG(16:1(9Z)/18:1(11Z)) + CDP-DG(18:1(11Z)/18:1(9Z)) => CL(16:1(9Z)/18:1(11Z)/18:1(11Z)/18:1(9Z)) + Cytidine monophosphate
PG(16:1(9Z)/18:1(11Z)) + CDP-DG(18:1(11Z)/18:2(9Z,12Z)) => CL(16:1(9Z)/18:1(11Z)/18:1(11Z)/18:2(9Z,12Z)) + Cytidine monophosphate
PG(16:1(9Z)/18:1(11Z)) + CDP-DG(18:1(11Z)/20:4(5Z,8Z,11Z,14Z)) => CL(16:1(9Z)/18:1(11Z)/18:1(11Z)/20:4(5Z,8Z,11Z,14Z)) + Cytidine monophosphate
PG(16:1(9Z)/18:1(11Z)) + CDP-DG(18:1(11Z)/22:5(4Z,7Z,10Z,13Z,16Z)) => CL(16:1(9Z)/18:1(11Z)/18:1(11Z)/22:5(4Z,7Z,10Z,13Z,16Z)) + Cytidine monophosphate
PG(16:1(9Z)/18:1(11Z)) + CDP-DG(18:1(11Z)/22:5(7Z,10Z,13Z,16Z,19Z)) => CL(16:1(9Z)/18:1(11Z)/18:1(11Z)/22:5(7Z,10Z,13Z,16Z,19Z)) + Cytidine monophosphate
PG(16:1(9Z)/18:1(11Z)) + CDP-DG(18:1(11Z)/22:6(4Z,7Z,10Z,13Z,16Z,19Z)) => CL(16:1(9Z)/18:1(11Z)/18:1(11Z)/22:6(4Z,7Z,10Z,13Z,16Z,19Z)) + Cytidine monophosphate
PG(16:1(9Z)/18:1(11Z)) + CDP-DG(18:1(9Z)/16:0) => CL(16:1(9Z)/18:1(11Z)/18:1(9Z)/16:0) + Cytidine monophosphate
PG(16:1(9Z)/18:1(11Z)) + CDP-DG(18:1(9Z)/16:1(9Z)) => CL(16:1(9Z)/18:1(11Z)/18:1(9Z)/16:1(9Z)) + Cytidine monophosphate
PG(16:1(9Z)/18:1(11Z)) + CDP-DG(18:1(9Z)/18:0) => CL(16:1(9Z)/18:1(11Z)/18:1(9Z)/18:0) + Cytidine monophosphate
PG(16:1(9Z)/18:1(11Z)) + CDP-DG(18:1(9Z)/18:1(11Z)) => CL(16:1(9Z)/18:1(11Z)/18:1(9Z)/18:1(11Z)) + Cytidine monophosphate
PG(16:1(9Z)/18:1(11Z)) + CDP-DG(18:1(9Z)/18:1(9Z)) => CL(16:1(9Z)/18:1(11Z)/18:1(9Z)/18:1(9Z)) + Cytidine monophosphate
PG(16:1(9Z)/18:1(11Z)) + CDP-DG(18:1(9Z)/18:2(9Z,12Z)) => CL(16:1(9Z)/18:1(11Z)/18:1(9Z)/18:2(9Z,12Z)) + Cytidine monophosphate
PG(16:1(9Z)/18:1(11Z)) + CDP-DG(18:1(9Z)/20:4(5Z,8Z,11Z,14Z)) => CL(16:1(9Z)/18:1(11Z)/18:1(9Z)/20:4(5Z,8Z,11Z,14Z)) + Cytidine monophosphate
PG(16:1(9Z)/18:1(11Z)) + CDP-DG(18:1(9Z)/22:5(4Z,7Z,10Z,13Z,16Z)) => CL(16:1(9Z)/18:1(11Z)/18:1(9Z)/22:5(4Z,7Z,10Z,13Z,16Z)) + Cytidine monophosphate
PG(16:1(9Z)/18:1(11Z)) + CDP-DG(18:1(9Z)/22:5(7Z,10Z,13Z,16Z,19Z)) => CL(16:1(9Z)/18:1(11Z)/18:1(9Z)/22:5(7Z,10Z,13Z,16Z,19Z)) + Cytidine monophosphate
PG(16:1(9Z)/18:1(11Z)) + CDP-DG(18:1(9Z)/22:6(4Z,7Z,10Z,13Z,16Z,19Z)) => CL(16:1(9Z)/18:1(11Z)/18:1(9Z)/22:6(4Z,7Z,10Z,13Z,16Z,19Z)) + Cytidine monophosphate
PG(16:1(9Z)/18:1(11Z)) + CDP-DG(18:2(9Z,12Z)/16:1(9Z)) => CL(16:1(9Z)/18:1(11Z)/18:2(9Z,12Z)/16:1(9Z)) + Cytidine monophosphate
PG(16:1(9Z)/18:1(11Z)) + CDP-DG(18:2(9Z,12Z)/18:1(11Z)) => CL(16:1(9Z)/18:1(11Z)/18:2(9Z,12Z)/18:1(11Z)) + Cytidine monophosphate
PG(16:1(9Z)/18:1(11Z)) + CDP-DG(18:2(9Z,12Z)/18:1(9Z)) => CL(16:1(9Z)/18:1(11Z)/18:2(9Z,12Z)/18:1(9Z)) + Cytidine monophosphate
PG(16:1(9Z)/18:1(11Z)) + CDP-DG(18:2(9Z,12Z)/18:2(9Z,12Z)) => CL(16:1(9Z)/18:1(11Z)/18:2(9Z,12Z)/18:2(9Z,12Z)) + Cytidine monophosphate
PG(16:1(9Z)/18:1(11Z)) + CDP-DG(20:4(5Z,8Z,11Z,14Z)/16:1(9Z)) => CL(16:1(9Z)/18:1(11Z)/20:4(5Z,8Z,11Z,14Z)/16:1(9Z)) + Cytidine monophosphate
PG(16:1(9Z)/18:1(11Z)) + CDP-DG(20:4(5Z,8Z,11Z,14Z)/18:1(11Z)) => CL(16:1(9Z)/18:1(11Z)/20:4(5Z,8Z,11Z,14Z)/18:1(11Z)) + Cytidine monophosphate
PG(16:1(9Z)/18:1(11Z)) + CDP-DG(20:4(5Z,8Z,11Z,14Z)/18:1(9Z)) => CL(16:1(9Z)/18:1(11Z)/20:4(5Z,8Z,11Z,14Z)/18:1(9Z)) + Cytidine monophosphate
PG(16:1(9Z)/18:1(11Z)) + CDP-DG(20:4(5Z,8Z,11Z,14Z)/20:4(5Z,8Z,11Z,14Z)) => CL(16:1(9Z)/18:1(11Z)/20:4(5Z,8Z,11Z,14Z)/20:4(5Z,8Z,11Z,14Z)) + Cytidine monophosphate
PG(16:1(9Z)/18:1(11Z)) + CDP-DG(22:5(4Z,7Z,10Z,13Z,16Z)/16:1(9Z)) => CL(16:1(9Z)/18:1(11Z)/22:5(4Z,7Z,10Z,13Z,16Z)/16:1(9Z)) + Cytidine monophosphate
PG(16:1(9Z)/18:1(11Z)) + CDP-DG(22:5(4Z,7Z,10Z,13Z,16Z)/18:1(11Z)) => CL(16:1(9Z)/18:1(11Z)/22:5(4Z,7Z,10Z,13Z,16Z)/18:1(11Z)) + Cytidine monophosphate
PG(16:1(9Z)/18:1(11Z)) + CDP-DG(22:5(4Z,7Z,10Z,13Z,16Z)/18:1(9Z)) => CL(16:1(9Z)/18:1(11Z)/22:5(4Z,7Z,10Z,13Z,16Z)/18:1(9Z)) + Cytidine monophosphate
PG(16:1(9Z)/18:1(11Z)) + CDP-DG(22:5(4Z,7Z,10Z,13Z,16Z)/22:5(4Z,7Z,10Z,13Z,16Z)) => CL(16:1(9Z)/18:1(11Z)/22:5(4Z,7Z,10Z,13Z,16Z)/22:5(4Z,7Z,10Z,13Z,16Z)) + Cytidine monophosphate
PG(16:1(9Z)/18:1(11Z)) + CDP-DG(22:5(4Z,7Z,10Z,13Z,16Z)/22:5(7Z,10Z,13Z,16Z,19Z)) => CL(16:1(9Z)/18:1(11Z)/22:5(4Z,7Z,10Z,13Z,16Z)/22:5(7Z,10Z,13Z,16Z,19Z)) + Cytidine monophosphate
PG(16:1(9Z)/18:1(11Z)) + CDP-DG(22:5(7Z,10Z,13Z,16Z,19Z)/16:1(9Z)) => CL(16:1(9Z)/18:1(11Z)/22:5(7Z,10Z,13Z,16Z,19Z)/16:1(9Z)) + Cytidine monophosphate
PG(16:1(9Z)/18:1(11Z)) + CDP-DG(22:5(7Z,10Z,13Z,16Z,19Z)/18:1(11Z)) => CL(16:1(9Z)/18:1(11Z)/22:5(7Z,10Z,13Z,16Z,19Z)/18:1(11Z)) + Cytidine monophosphate
PG(16:1(9Z)/18:1(11Z)) + CDP-DG(22:5(7Z,10Z,13Z,16Z,19Z)/18:1(9Z)) => CL(16:1(9Z)/18:1(11Z)/22:5(7Z,10Z,13Z,16Z,19Z)/18:1(9Z)) + Cytidine monophosphate
PG(16:1(9Z)/18:1(11Z)) + CDP-DG(22:5(7Z,10Z,13Z,16Z,19Z)/22:5(4Z,7Z,10Z,13Z,16Z)) => CL(16:1(9Z)/18:1(11Z)/22:5(7Z,10Z,13Z,16Z,19Z)/22:5(4Z,7Z,10Z,13Z,16Z)) + Cytidine monophosphate
PG(16:1(9Z)/18:1(11Z)) + CDP-DG(22:5(7Z,10Z,13Z,16Z,19Z)/22:5(7Z,10Z,13Z,16Z,19Z)) => CL(16:1(9Z)/18:1(11Z)/22:5(7Z,10Z,13Z,16Z,19Z)/22:5(7Z,10Z,13Z,16Z,19Z)) + Cytidine monophosphate
PG(16:1(9Z)/18:1(11Z)) + CDP-DG(22:6(4Z,7Z,10Z,13Z,16Z,19Z)/16:1(9Z)) => CL(16:1(9Z)/18:1(11Z)/22:6(4Z,7Z,10Z,13Z,16Z,19Z)/16:1(9Z)) + Cytidine monophosphate
PG(16:1(9Z)/18:1(11Z)) + CDP-DG(22:6(4Z,7Z,10Z,13Z,16Z,19Z)/18:1(11Z)) => CL(16:1(9Z)/18:1(11Z)/22:6(4Z,7Z,10Z,13Z,16Z,19Z)/18:1(11Z)) + Cytidine monophosphate
PG(16:1(9Z)/18:1(11Z)) + CDP-DG(22:6(4Z,7Z,10Z,13Z,16Z,19Z)/18:1(9Z)) => CL(16:1(9Z)/18:1(11Z)/22:6(4Z,7Z,10Z,13Z,16Z,19Z)/18:1(9Z)) + Cytidine monophosphate
PG(16:1(9Z)/18:1(11Z)) + CDP-DG(22:6(4Z,7Z,10Z,13Z,16Z,19Z)/22:6(4Z,7Z,10Z,13Z,16Z,19Z)) => CL(16:1(9Z)/18:1(11Z)/22:6(4Z,7Z,10Z,13Z,16Z,19Z)/22:6(4Z,7Z,10Z,13Z,16Z,19Z)) + Cytidine monophosphate
PG(16:1(9Z)/18:1(9Z)) + CDP-DG(16:1(9Z)/18:1(9Z)) => CL(16:1(9Z)/18:1(9Z)/16:1(9Z)/18:1(9Z)) + Cytidine monophosphate
PG(16:1(9Z)/18:1(9Z)) + CDP-DG(16:1(9Z)/18:2(9Z,12Z)) => CL(16:1(9Z)/18:1(9Z)/16:1(9Z)/18:2(9Z,12Z)) + Cytidine monophosphate
PG(16:1(9Z)/18:1(9Z)) + CDP-DG(16:1(9Z)/20:4(5Z,8Z,11Z,14Z)) => CL(16:1(9Z)/18:1(9Z)/16:1(9Z)/20:4(5Z,8Z,11Z,14Z)) + Cytidine monophosphate
PG(16:1(9Z)/18:1(9Z)) + CDP-DG(16:1(9Z)/22:5(4Z,7Z,10Z,13Z,16Z)) => CL(16:1(9Z)/18:1(9Z)/16:1(9Z)/22:5(4Z,7Z,10Z,13Z,16Z)) + Cytidine monophosphate
PG(16:1(9Z)/18:1(9Z)) + CDP-DG(16:1(9Z)/22:5(7Z,10Z,13Z,16Z,19Z)) => CL(16:1(9Z)/18:1(9Z)/16:1(9Z)/22:5(7Z,10Z,13Z,16Z,19Z)) + Cytidine monophosphate
PG(16:1(9Z)/18:1(9Z)) + CDP-DG(16:1(9Z)/22:6(4Z,7Z,10Z,13Z,16Z,19Z)) => CL(16:1(9Z)/18:1(9Z)/16:1(9Z)/22:6(4Z,7Z,10Z,13Z,16Z,19Z)) + Cytidine monophosphate
PG(16:1(9Z)/18:1(9Z)) + CDP-DG(18:1(11Z)/16:0) => CL(16:1(9Z)/18:1(9Z)/18:1(11Z)/16:0) + Cytidine monophosphate
PG(16:1(9Z)/18:1(9Z)) + CDP-DG(18:1(11Z)/16:1(9Z)) => CL(16:1(9Z)/18:1(9Z)/18:1(11Z)/16:1(9Z)) + Cytidine monophosphate
PG(16:1(9Z)/18:1(9Z)) + CDP-DG(18:1(11Z)/18:0) => CL(16:1(9Z)/18:1(9Z)/18:1(11Z)/18:0) + Cytidine monophosphate
PG(16:1(9Z)/18:1(9Z)) + CDP-DG(18:1(11Z)/18:1(11Z)) => CL(16:1(9Z)/18:1(9Z)/18:1(11Z)/18:1(11Z)) + Cytidine monophosphate
PG(16:1(9Z)/18:1(9Z)) + CDP-DG(18:1(11Z)/18:1(9Z)) => CL(16:1(9Z)/18:1(9Z)/18:1(11Z)/18:1(9Z)) + Cytidine monophosphate
PG(16:1(9Z)/18:1(9Z)) + CDP-DG(18:1(11Z)/18:2(9Z,12Z)) => CL(16:1(9Z)/18:1(9Z)/18:1(11Z)/18:2(9Z,12Z)) + Cytidine monophosphate
PG(16:1(9Z)/18:1(9Z)) + CDP-DG(18:1(11Z)/20:4(5Z,8Z,11Z,14Z)) => CL(16:1(9Z)/18:1(9Z)/18:1(11Z)/20:4(5Z,8Z,11Z,14Z)) + Cytidine monophosphate
PG(16:1(9Z)/18:1(9Z)) + CDP-DG(18:1(11Z)/22:5(4Z,7Z,10Z,13Z,16Z)) => CL(16:1(9Z)/18:1(9Z)/18:1(11Z)/22:5(4Z,7Z,10Z,13Z,16Z)) + Cytidine monophosphate
PG(16:1(9Z)/18:1(9Z)) + CDP-DG(18:1(11Z)/22:5(7Z,10Z,13Z,16Z,19Z)) => CL(16:1(9Z)/18:1(9Z)/18:1(11Z)/22:5(7Z,10Z,13Z,16Z,19Z)) + Cytidine monophosphate
PG(16:1(9Z)/18:1(9Z)) + CDP-DG(18:1(11Z)/22:6(4Z,7Z,10Z,13Z,16Z,19Z)) => CL(16:1(9Z)/18:1(9Z)/18:1(11Z)/22:6(4Z,7Z,10Z,13Z,16Z,19Z)) + Cytidine monophosphate
PG(16:1(9Z)/18:1(9Z)) + CDP-DG(18:1(9Z)/16:0) => CL(16:1(9Z)/18:1(9Z)/18:1(9Z)/16:0) + Cytidine monophosphate
PG(16:1(9Z)/18:1(9Z)) + CDP-DG(18:1(9Z)/16:1(9Z)) => CL(16:1(9Z)/18:1(9Z)/18:1(9Z)/16:1(9Z)) + Cytidine monophosphate
PG(16:1(9Z)/18:1(9Z)) + CDP-DG(18:1(9Z)/18:0) => CL(16:1(9Z)/18:1(9Z)/18:1(9Z)/18:0) + Cytidine monophosphate
PG(16:1(9Z)/18:1(9Z)) + CDP-DG(18:1(9Z)/18:1(11Z)) => CL(16:1(9Z)/18:1(9Z)/18:1(9Z)/18:1(11Z)) + Cytidine monophosphate
PG(16:1(9Z)/18:1(9Z)) + CDP-DG(18:1(9Z)/18:1(9Z)) => CL(16:1(9Z)/18:1(9Z)/18:1(9Z)/18:1(9Z)) + Cytidine monophosphate
PG(16:1(9Z)/18:1(9Z)) + CDP-DG(18:1(9Z)/18:2(9Z,12Z)) => CL(16:1(9Z)/18:1(9Z)/18:1(9Z)/18:2(9Z,12Z)) + Cytidine monophosphate
PG(16:1(9Z)/18:1(9Z)) + CDP-DG(18:1(9Z)/20:4(5Z,8Z,11Z,14Z)) => CL(16:1(9Z)/18:1(9Z)/18:1(9Z)/20:4(5Z,8Z,11Z,14Z)) + Cytidine monophosphate
PG(16:1(9Z)/18:1(9Z)) + CDP-DG(18:1(9Z)/22:5(4Z,7Z,10Z,13Z,16Z)) => CL(16:1(9Z)/18:1(9Z)/18:1(9Z)/22:5(4Z,7Z,10Z,13Z,16Z)) + Cytidine monophosphate
PG(16:1(9Z)/18:1(9Z)) + CDP-DG(18:1(9Z)/22:5(7Z,10Z,13Z,16Z,19Z)) => CL(16:1(9Z)/18:1(9Z)/18:1(9Z)/22:5(7Z,10Z,13Z,16Z,19Z)) + Cytidine monophosphate
PG(16:1(9Z)/18:1(9Z)) + CDP-DG(18:1(9Z)/22:6(4Z,7Z,10Z,13Z,16Z,19Z)) => CL(16:1(9Z)/18:1(9Z)/18:1(9Z)/22:6(4Z,7Z,10Z,13Z,16Z,19Z)) + Cytidine monophosphate
PG(16:1(9Z)/18:1(9Z)) + CDP-DG(18:2(9Z,12Z)/16:1(9Z)) => CL(16:1(9Z)/18:1(9Z)/18:2(9Z,12Z)/16:1(9Z)) + Cytidine monophosphate
PG(16:1(9Z)/18:1(9Z)) + CDP-DG(18:2(9Z,12Z)/18:1(11Z)) => CL(16:1(9Z)/18:1(9Z)/18:2(9Z,12Z)/18:1(11Z)) + Cytidine monophosphate
PG(16:1(9Z)/18:1(9Z)) + CDP-DG(18:2(9Z,12Z)/18:1(9Z)) => CL(16:1(9Z)/18:1(9Z)/18:2(9Z,12Z)/18:1(9Z)) + Cytidine monophosphate
PG(16:1(9Z)/18:1(9Z)) + CDP-DG(18:2(9Z,12Z)/18:2(9Z,12Z)) => CL(16:1(9Z)/18:1(9Z)/18:2(9Z,12Z)/18:2(9Z,12Z)) + Cytidine monophosphate
PG(16:1(9Z)/18:1(9Z)) + CDP-DG(20:4(5Z,8Z,11Z,14Z)/16:1(9Z)) => CL(16:1(9Z)/18:1(9Z)/20:4(5Z,8Z,11Z,14Z)/16:1(9Z)) + Cytidine monophosphate
PG(16:1(9Z)/18:1(9Z)) + CDP-DG(20:4(5Z,8Z,11Z,14Z)/18:1(11Z)) => CL(16:1(9Z)/18:1(9Z)/20:4(5Z,8Z,11Z,14Z)/18:1(11Z)) + Cytidine monophosphate
PG(16:1(9Z)/18:1(9Z)) + CDP-DG(20:4(5Z,8Z,11Z,14Z)/18:1(9Z)) => CL(16:1(9Z)/18:1(9Z)/20:4(5Z,8Z,11Z,14Z)/18:1(9Z)) + Cytidine monophosphate
PG(16:1(9Z)/18:1(9Z)) + CDP-DG(20:4(5Z,8Z,11Z,14Z)/20:4(5Z,8Z,11Z,14Z)) => CL(16:1(9Z)/18:1(9Z)/20:4(5Z,8Z,11Z,14Z)/20:4(5Z,8Z,11Z,14Z)) + Cytidine monophosphate
PG(16:1(9Z)/18:1(9Z)) + CDP-DG(22:5(4Z,7Z,10Z,13Z,16Z)/16:1(9Z)) => CL(16:1(9Z)/18:1(9Z)/22:5(4Z,7Z,10Z,13Z,16Z)/16:1(9Z)) + Cytidine monophosphate
PG(16:1(9Z)/18:1(9Z)) + CDP-DG(22:5(4Z,7Z,10Z,13Z,16Z)/18:1(11Z)) => CL(16:1(9Z)/18:1(9Z)/22:5(4Z,7Z,10Z,13Z,16Z)/18:1(11Z)) + Cytidine monophosphate
PG(16:1(9Z)/18:1(9Z)) + CDP-DG(22:5(4Z,7Z,10Z,13Z,16Z)/18:1(9Z)) => CL(16:1(9Z)/18:1(9Z)/22:5(4Z,7Z,10Z,13Z,16Z)/18:1(9Z)) + Cytidine monophosphate
PG(16:1(9Z)/18:1(9Z)) + CDP-DG(22:5(4Z,7Z,10Z,13Z,16Z)/22:5(4Z,7Z,10Z,13Z,16Z)) => CL(16:1(9Z)/18:1(9Z)/22:5(4Z,7Z,10Z,13Z,16Z)/22:5(4Z,7Z,10Z,13Z,16Z)) + Cytidine monophosphate
PG(16:1(9Z)/18:1(9Z)) + CDP-DG(22:5(4Z,7Z,10Z,13Z,16Z)/22:5(7Z,10Z,13Z,16Z,19Z)) => CL(16:1(9Z)/18:1(9Z)/22:5(4Z,7Z,10Z,13Z,16Z)/22:5(7Z,10Z,13Z,16Z,19Z)) + Cytidine monophosphate
PG(16:1(9Z)/18:1(9Z)) + CDP-DG(22:5(7Z,10Z,13Z,16Z,19Z)/16:1(9Z)) => CL(16:1(9Z)/18:1(9Z)/22:5(7Z,10Z,13Z,16Z,19Z)/16:1(9Z)) + Cytidine monophosphate
PG(16:1(9Z)/18:1(9Z)) + CDP-DG(22:5(7Z,10Z,13Z,16Z,19Z)/18:1(11Z)) => CL(16:1(9Z)/18:1(9Z)/22:5(7Z,10Z,13Z,16Z,19Z)/18:1(11Z)) + Cytidine monophosphate
PG(16:1(9Z)/18:1(9Z)) + CDP-DG(22:5(7Z,10Z,13Z,16Z,19Z)/18:1(9Z)) => CL(16:1(9Z)/18:1(9Z)/22:5(7Z,10Z,13Z,16Z,19Z)/18:1(9Z)) + Cytidine monophosphate
PG(16:1(9Z)/18:1(9Z)) + CDP-DG(22:5(7Z,10Z,13Z,16Z,19Z)/22:5(4Z,7Z,10Z,13Z,16Z)) => CL(16:1(9Z)/18:1(9Z)/22:5(7Z,10Z,13Z,16Z,19Z)/22:5(4Z,7Z,10Z,13Z,16Z)) + Cytidine monophosphate
PG(16:1(9Z)/18:1(9Z)) + CDP-DG(22:5(7Z,10Z,13Z,16Z,19Z)/22:5(7Z,10Z,13Z,16Z,19Z)) => CL(16:1(9Z)/18:1(9Z)/22:5(7Z,10Z,13Z,16Z,19Z)/22:5(7Z,10Z,13Z,16Z,19Z)) + Cytidine monophosphate
PG(16:1(9Z)/18:1(9Z)) + CDP-DG(22:6(4Z,7Z,10Z,13Z,16Z,19Z)/16:1(9Z)) => CL(16:1(9Z)/18:1(9Z)/22:6(4Z,7Z,10Z,13Z,16Z,19Z)/16:1(9Z)) + Cytidine monophosphate
PG(16:1(9Z)/18:1(9Z)) + CDP-DG(22:6(4Z,7Z,10Z,13Z,16Z,19Z)/18:1(11Z)) => CL(16:1(9Z)/18:1(9Z)/22:6(4Z,7Z,10Z,13Z,16Z,19Z)/18:1(11Z)) + Cytidine monophosphate
PG(16:1(9Z)/18:1(9Z)) + CDP-DG(22:6(4Z,7Z,10Z,13Z,16Z,19Z)/18:1(9Z)) => CL(16:1(9Z)/18:1(9Z)/22:6(4Z,7Z,10Z,13Z,16Z,19Z)/18:1(9Z)) + Cytidine monophosphate
PG(16:1(9Z)/18:1(9Z)) + CDP-DG(22:6(4Z,7Z,10Z,13Z,16Z,19Z)/22:6(4Z,7Z,10Z,13Z,16Z,19Z)) => CL(16:1(9Z)/18:1(9Z)/22:6(4Z,7Z,10Z,13Z,16Z,19Z)/22:6(4Z,7Z,10Z,13Z,16Z,19Z)) + Cytidine monophosphate
PG(16:1(9Z)/18:2(9Z,12Z)) + CDP-DG(16:1(9Z)/18:2(9Z,12Z)) => CL(16:1(9Z)/18:2(9Z,12Z)/16:1(9Z)/18:2(9Z,12Z)) + Cytidine monophosphate
PG(16:1(9Z)/18:2(9Z,12Z)) + CDP-DG(16:1(9Z)/20:4(5Z,8Z,11Z,14Z)) => CL(16:1(9Z)/18:2(9Z,12Z)/16:1(9Z)/20:4(5Z,8Z,11Z,14Z)) + Cytidine monophosphate
PG(16:1(9Z)/18:2(9Z,12Z)) + CDP-DG(16:1(9Z)/22:5(4Z,7Z,10Z,13Z,16Z)) => CL(16:1(9Z)/18:2(9Z,12Z)/16:1(9Z)/22:5(4Z,7Z,10Z,13Z,16Z)) + Cytidine monophosphate
PG(16:1(9Z)/18:2(9Z,12Z)) + CDP-DG(16:1(9Z)/22:5(7Z,10Z,13Z,16Z,19Z)) => CL(16:1(9Z)/18:2(9Z,12Z)/16:1(9Z)/22:5(7Z,10Z,13Z,16Z,19Z)) + Cytidine monophosphate
PG(16:1(9Z)/18:2(9Z,12Z)) + CDP-DG(16:1(9Z)/22:6(4Z,7Z,10Z,13Z,16Z,19Z)) => CL(16:1(9Z)/18:2(9Z,12Z)/16:1(9Z)/22:6(4Z,7Z,10Z,13Z,16Z,19Z)) + Cytidine monophosphate
PG(16:1(9Z)/18:2(9Z,12Z)) + CDP-DG(18:1(11Z)/16:1(9Z)) => CL(16:1(9Z)/18:2(9Z,12Z)/18:1(11Z)/16:1(9Z)) + Cytidine monophosphate
PG(16:1(9Z)/18:2(9Z,12Z)) + CDP-DG(18:1(11Z)/18:1(11Z)) => CL(16:1(9Z)/18:2(9Z,12Z)/18:1(11Z)/18:1(11Z)) + Cytidine monophosphate
PG(16:1(9Z)/18:2(9Z,12Z)) + CDP-DG(18:1(11Z)/18:1(9Z)) => CL(16:1(9Z)/18:2(9Z,12Z)/18:1(11Z)/18:1(9Z)) + Cytidine monophosphate
PG(16:1(9Z)/18:2(9Z,12Z)) + CDP-DG(18:1(11Z)/18:2(9Z,12Z)) => CL(16:1(9Z)/18:2(9Z,12Z)/18:1(11Z)/18:2(9Z,12Z)) + Cytidine monophosphate
PG(16:1(9Z)/18:2(9Z,12Z)) + CDP-DG(18:1(9Z)/16:1(9Z)) => CL(16:1(9Z)/18:2(9Z,12Z)/18:1(9Z)/16:1(9Z)) + Cytidine monophosphate
PG(16:1(9Z)/18:2(9Z,12Z)) + CDP-DG(18:1(9Z)/18:1(11Z)) => CL(16:1(9Z)/18:2(9Z,12Z)/18:1(9Z)/18:1(11Z)) + Cytidine monophosphate
PG(16:1(9Z)/18:2(9Z,12Z)) + CDP-DG(18:1(9Z)/18:1(9Z)) => CL(16:1(9Z)/18:2(9Z,12Z)/18:1(9Z)/18:1(9Z)) + Cytidine monophosphate
PG(16:1(9Z)/18:2(9Z,12Z)) + CDP-DG(18:1(9Z)/18:2(9Z,12Z)) => CL(16:1(9Z)/18:2(9Z,12Z)/18:1(9Z)/18:2(9Z,12Z)) + Cytidine monophosphate
PG(16:1(9Z)/18:2(9Z,12Z)) + CDP-DG(18:2(9Z,12Z)/16:0) => CL(16:1(9Z)/18:2(9Z,12Z)/18:2(9Z,12Z)/16:0) + Cytidine monophosphate
PG(16:1(9Z)/18:2(9Z,12Z)) + CDP-DG(18:2(9Z,12Z)/16:1(9Z)) => CL(16:1(9Z)/18:2(9Z,12Z)/18:2(9Z,12Z)/16:1(9Z)) + Cytidine monophosphate
PG(16:1(9Z)/18:2(9Z,12Z)) + CDP-DG(18:2(9Z,12Z)/18:0) => CL(16:1(9Z)/18:2(9Z,12Z)/18:2(9Z,12Z)/18:0) + Cytidine monophosphate
PG(16:1(9Z)/18:2(9Z,12Z)) + CDP-DG(18:2(9Z,12Z)/18:1(11Z)) => CL(16:1(9Z)/18:2(9Z,12Z)/18:2(9Z,12Z)/18:1(11Z)) + Cytidine monophosphate
PG(16:1(9Z)/18:2(9Z,12Z)) + CDP-DG(18:2(9Z,12Z)/18:1(9Z)) => CL(16:1(9Z)/18:2(9Z,12Z)/18:2(9Z,12Z)/18:1(9Z)) + Cytidine monophosphate
PG(16:1(9Z)/18:2(9Z,12Z)) + CDP-DG(18:2(9Z,12Z)/18:2(9Z,12Z)) => CL(16:1(9Z)/18:2(9Z,12Z)/18:2(9Z,12Z)/18:2(9Z,12Z)) + Cytidine monophosphate
PG(16:1(9Z)/18:2(9Z,12Z)) + CDP-DG(18:2(9Z,12Z)/20:4(5Z,8Z,11Z,14Z)) => CL(16:1(9Z)/18:2(9Z,12Z)/18:2(9Z,12Z)/20:4(5Z,8Z,11Z,14Z)) + Cytidine monophosphate
PG(16:1(9Z)/18:2(9Z,12Z)) + CDP-DG(18:2(9Z,12Z)/22:5(4Z,7Z,10Z,13Z,16Z)) => CL(16:1(9Z)/18:2(9Z,12Z)/18:2(9Z,12Z)/22:5(4Z,7Z,10Z,13Z,16Z)) + Cytidine monophosphate
PG(16:1(9Z)/18:2(9Z,12Z)) + CDP-DG(18:2(9Z,12Z)/22:5(7Z,10Z,13Z,16Z,19Z)) => CL(16:1(9Z)/18:2(9Z,12Z)/18:2(9Z,12Z)/22:5(7Z,10Z,13Z,16Z,19Z)) + Cytidine monophosphate
PG(16:1(9Z)/18:2(9Z,12Z)) + CDP-DG(18:2(9Z,12Z)/22:6(4Z,7Z,10Z,13Z,16Z,19Z)) => CL(16:1(9Z)/18:2(9Z,12Z)/18:2(9Z,12Z)/22:6(4Z,7Z,10Z,13Z,16Z,19Z)) + Cytidine monophosphate
PG(16:1(9Z)/18:2(9Z,12Z)) + CDP-DG(20:4(5Z,8Z,11Z,14Z)/16:1(9Z)) => CL(16:1(9Z)/18:2(9Z,12Z)/20:4(5Z,8Z,11Z,14Z)/16:1(9Z)) + Cytidine monophosphate
PG(16:1(9Z)/18:2(9Z,12Z)) + CDP-DG(20:4(5Z,8Z,11Z,14Z)/18:2(9Z,12Z)) => CL(16:1(9Z)/18:2(9Z,12Z)/20:4(5Z,8Z,11Z,14Z)/18:2(9Z,12Z)) + Cytidine monophosphate
PG(16:1(9Z)/18:2(9Z,12Z)) + CDP-DG(20:4(5Z,8Z,11Z,14Z)/20:4(5Z,8Z,11Z,14Z)) => CL(16:1(9Z)/18:2(9Z,12Z)/20:4(5Z,8Z,11Z,14Z)/20:4(5Z,8Z,11Z,14Z)) + Cytidine monophosphate
PG(16:1(9Z)/18:2(9Z,12Z)) + CDP-DG(22:5(4Z,7Z,10Z,13Z,16Z)/16:1(9Z)) => CL(16:1(9Z)/18:2(9Z,12Z)/22:5(4Z,7Z,10Z,13Z,16Z)/16:1(9Z)) + Cytidine monophosphate
PG(16:1(9Z)/18:2(9Z,12Z)) + CDP-DG(22:5(4Z,7Z,10Z,13Z,16Z)/18:2(9Z,12Z)) => CL(16:1(9Z)/18:2(9Z,12Z)/22:5(4Z,7Z,10Z,13Z,16Z)/18:2(9Z,12Z)) + Cytidine monophosphate
PG(16:1(9Z)/18:2(9Z,12Z)) + CDP-DG(22:5(4Z,7Z,10Z,13Z,16Z)/22:5(4Z,7Z,10Z,13Z,16Z)) => CL(16:1(9Z)/18:2(9Z,12Z)/22:5(4Z,7Z,10Z,13Z,16Z)/22:5(4Z,7Z,10Z,13Z,16Z)) + Cytidine monophosphate
PG(16:1(9Z)/18:2(9Z,12Z)) + CDP-DG(22:5(4Z,7Z,10Z,13Z,16Z)/22:5(7Z,10Z,13Z,16Z,19Z)) => CL(16:1(9Z)/18:2(9Z,12Z)/22:5(4Z,7Z,10Z,13Z,16Z)/22:5(7Z,10Z,13Z,16Z,19Z)) + Cytidine monophosphate
PG(16:1(9Z)/18:2(9Z,12Z)) + CDP-DG(22:5(7Z,10Z,13Z,16Z,19Z)/16:1(9Z)) => CL(16:1(9Z)/18:2(9Z,12Z)/22:5(7Z,10Z,13Z,16Z,19Z)/16:1(9Z)) + Cytidine monophosphate
PG(16:1(9Z)/18:2(9Z,12Z)) + CDP-DG(22:5(7Z,10Z,13Z,16Z,19Z)/18:2(9Z,12Z)) => CL(16:1(9Z)/18:2(9Z,12Z)/22:5(7Z,10Z,13Z,16Z,19Z)/18:2(9Z,12Z)) + Cytidine monophosphate
PG(16:1(9Z)/18:2(9Z,12Z)) + CDP-DG(22:5(7Z,10Z,13Z,16Z,19Z)/22:5(4Z,7Z,10Z,13Z,16Z)) => CL(16:1(9Z)/18:2(9Z,12Z)/22:5(7Z,10Z,13Z,16Z,19Z)/22:5(4Z,7Z,10Z,13Z,16Z)) + Cytidine monophosphate
PG(16:1(9Z)/18:2(9Z,12Z)) + CDP-DG(22:5(7Z,10Z,13Z,16Z,19Z)/22:5(7Z,10Z,13Z,16Z,19Z)) => CL(16:1(9Z)/18:2(9Z,12Z)/22:5(7Z,10Z,13Z,16Z,19Z)/22:5(7Z,10Z,13Z,16Z,19Z)) + Cytidine monophosphate
PG(16:1(9Z)/18:2(9Z,12Z)) + CDP-DG(22:6(4Z,7Z,10Z,13Z,16Z,19Z)/16:1(9Z)) => CL(16:1(9Z)/18:2(9Z,12Z)/22:6(4Z,7Z,10Z,13Z,16Z,19Z)/16:1(9Z)) + Cytidine monophosphate
PG(16:1(9Z)/18:2(9Z,12Z)) + CDP-DG(22:6(4Z,7Z,10Z,13Z,16Z,19Z)/18:2(9Z,12Z)) => CL(16:1(9Z)/18:2(9Z,12Z)/22:6(4Z,7Z,10Z,13Z,16Z,19Z)/18:2(9Z,12Z)) + Cytidine monophosphate
PG(16:1(9Z)/18:2(9Z,12Z)) + CDP-DG(22:6(4Z,7Z,10Z,13Z,16Z,19Z)/22:6(4Z,7Z,10Z,13Z,16Z,19Z)) => CL(16:1(9Z)/18:2(9Z,12Z)/22:6(4Z,7Z,10Z,13Z,16Z,19Z)/22:6(4Z,7Z,10Z,13Z,16Z,19Z)) + Cytidine monophosphate
PG(16:1(9Z)/20:4(5Z,8Z,11Z,14Z)) + CDP-DG(16:1(9Z)/20:4(5Z,8Z,11Z,14Z)) => CL(16:1(9Z)/20:4(5Z,8Z,11Z,14Z)/16:1(9Z)/20:4(5Z,8Z,11Z,14Z)) + Cytidine monophosphate
PG(16:1(9Z)/20:4(5Z,8Z,11Z,14Z)) + CDP-DG(16:1(9Z)/22:5(4Z,7Z,10Z,13Z,16Z)) => CL(16:1(9Z)/20:4(5Z,8Z,11Z,14Z)/16:1(9Z)/22:5(4Z,7Z,10Z,13Z,16Z)) + Cytidine monophosphate
PG(16:1(9Z)/20:4(5Z,8Z,11Z,14Z)) + CDP-DG(16:1(9Z)/22:5(7Z,10Z,13Z,16Z,19Z)) => CL(16:1(9Z)/20:4(5Z,8Z,11Z,14Z)/16:1(9Z)/22:5(7Z,10Z,13Z,16Z,19Z)) + Cytidine monophosphate
PG(16:1(9Z)/20:4(5Z,8Z,11Z,14Z)) + CDP-DG(16:1(9Z)/22:6(4Z,7Z,10Z,13Z,16Z,19Z)) => CL(16:1(9Z)/20:4(5Z,8Z,11Z,14Z)/16:1(9Z)/22:6(4Z,7Z,10Z,13Z,16Z,19Z)) + Cytidine monophosphate
PG(16:1(9Z)/20:4(5Z,8Z,11Z,14Z)) + CDP-DG(18:1(11Z)/16:1(9Z)) => CL(16:1(9Z)/20:4(5Z,8Z,11Z,14Z)/18:1(11Z)/16:1(9Z)) + Cytidine monophosphate
PG(16:1(9Z)/20:4(5Z,8Z,11Z,14Z)) + CDP-DG(18:1(11Z)/18:1(11Z)) => CL(16:1(9Z)/20:4(5Z,8Z,11Z,14Z)/18:1(11Z)/18:1(11Z)) + Cytidine monophosphate
PG(16:1(9Z)/20:4(5Z,8Z,11Z,14Z)) + CDP-DG(18:1(11Z)/18:1(9Z)) => CL(16:1(9Z)/20:4(5Z,8Z,11Z,14Z)/18:1(11Z)/18:1(9Z)) + Cytidine monophosphate
PG(16:1(9Z)/20:4(5Z,8Z,11Z,14Z)) + CDP-DG(18:1(11Z)/20:4(5Z,8Z,11Z,14Z)) => CL(16:1(9Z)/20:4(5Z,8Z,11Z,14Z)/18:1(11Z)/20:4(5Z,8Z,11Z,14Z)) + Cytidine monophosphate
PG(16:1(9Z)/20:4(5Z,8Z,11Z,14Z)) + CDP-DG(18:1(9Z)/16:1(9Z)) => CL(16:1(9Z)/20:4(5Z,8Z,11Z,14Z)/18:1(9Z)/16:1(9Z)) + Cytidine monophosphate
PG(16:1(9Z)/20:4(5Z,8Z,11Z,14Z)) + CDP-DG(18:1(9Z)/18:1(11Z)) => CL(16:1(9Z)/20:4(5Z,8Z,11Z,14Z)/18:1(9Z)/18:1(11Z)) + Cytidine monophosphate
PG(16:1(9Z)/20:4(5Z,8Z,11Z,14Z)) + CDP-DG(18:1(9Z)/18:1(9Z)) => CL(16:1(9Z)/20:4(5Z,8Z,11Z,14Z)/18:1(9Z)/18:1(9Z)) + Cytidine monophosphate
PG(16:1(9Z)/20:4(5Z,8Z,11Z,14Z)) + CDP-DG(18:1(9Z)/20:4(5Z,8Z,11Z,14Z)) => CL(16:1(9Z)/20:4(5Z,8Z,11Z,14Z)/18:1(9Z)/20:4(5Z,8Z,11Z,14Z)) + Cytidine monophosphate
PG(16:1(9Z)/20:4(5Z,8Z,11Z,14Z)) + CDP-DG(18:2(9Z,12Z)/16:1(9Z)) => CL(16:1(9Z)/20:4(5Z,8Z,11Z,14Z)/18:2(9Z,12Z)/16:1(9Z)) + Cytidine monophosphate
PG(16:1(9Z)/20:4(5Z,8Z,11Z,14Z)) + CDP-DG(18:2(9Z,12Z)/18:2(9Z,12Z)) => CL(16:1(9Z)/20:4(5Z,8Z,11Z,14Z)/18:2(9Z,12Z)/18:2(9Z,12Z)) + Cytidine monophosphate

Enzyme or complex: Cardiolipin synthase (CRLS1 protein, CRLS1, UniProt A5PJS7) (part 5 of 23)